One subsystem of ecModel (SysBioChalmers/EnzymeConstrained_humanModels), a genome-scale metabolic model of Homo sapiens: 62 reactions and 24 genes.

1. (arm)
   2 GSH + H2O2 -> pmet_HMR_4120  (extracellular)
   Genes: GPX7 or PRDX1 or PRDX6 or PRDX5 or GPX8 or PRDX3 or GPX4 or PRDX2 or GPX1

2. (No1)
   4.1459e-07 prot_Q96SL4 + pmet_HMR_4120 -> GSSG + 2 H2O  (extracellular)
   Genes: GPX7

3. (No2)
   2.9026e-07 prot_Q06830 + pmet_HMR_4120 -> GSSG + 2 H2O  (extracellular)
   Genes: PRDX1

4. (No3)
   2.9026e-07 prot_P30041 + pmet_HMR_4120 -> GSSG + 2 H2O  (extracellular)
   Genes: PRDX6

5. (No4)
   2.9026e-07 prot_P30044 + pmet_HMR_4120 -> GSSG + 2 H2O  (extracellular)
   Genes: PRDX5

6. (No5)
   4.1459e-07 prot_Q8TED1 + pmet_HMR_4120 -> GSSG + 2 H2O  (extracellular)
   Genes: GPX8

7. (No6)
   2.9026e-07 prot_P30048 + pmet_HMR_4120 -> GSSG + 2 H2O  (extracellular)
   Genes: PRDX3

8. (No7)
   3.0525e-06 prot_P36969 + pmet_HMR_4120 -> GSSG + 2 H2O  (extracellular)
   Genes: GPX4

9. (No8)
   2.9026e-07 prot_P32119 + pmet_HMR_4120 -> GSSG + 2 H2O  (extracellular)
   Genes: PRDX2

10. (No9)
   4.1459e-07 prot_P07203 + pmet_HMR_4120 -> GSSG + 2 H2O  (extracellular)
   Genes: GPX1

11. (arm)
   GSH + H2O -> pmet_HMR_4176  (extracellular)
   Genes: GGT5 or GGT1 or GGT7 or GGTLC3

12. (No1)
   2.4155e-07 prot_P36269 + pmet_HMR_4176 -> cys-gly + glutamate  (extracellular)
   Genes: GGT5

13. (arm)
   cys-gly + H2O -> pmet_HMR_4329  (extracellular)
   Genes: LAP3 or NPEPPS or ANPEP

14. (No1)
   2.3481e-06 prot_P28838 + pmet_HMR_4329 -> cysteine + glycine  (extracellular)
   Genes: LAP3

15. (No2)
   1.9701e-06 prot_P55786 + pmet_HMR_4329 -> cysteine + glycine  (extracellular)
   Genes: NPEPPS

16. (No3)
   9.1676e-07 prot_P15144 + pmet_HMR_4329 -> cysteine + glycine  (extracellular)
   Genes: ANPEP

17. (No2)
   2.4155e-07 prot_P19440 + pmet_HMR_4176 -> cys-gly + glutamate  (extracellular)
   Genes: GGT1

18. (No3)
   2.4155e-07 prot_Q9UJ14 + pmet_HMR_4176 -> cys-gly + glutamate  (extracellular)
   Genes: GGT7

19. (No4)
   2.4155e-07 prot_B5MD39 + pmet_HMR_4176 -> cys-gly + glutamate  (extracellular)
   Genes: GGTLC3

20. (No1)
   GSSG [cytosol] + H+ [cytosol] + NADH [cytosol] + 1.3228e-06 prot_P00390 [extracellular] -> 2 GSH [cytosol] + NAD+ [cytosol]
   Genes: GSR

21. (arm)
   2 GSH + H2O2 -> pmet_HMR_4116  (cytosol)
   Genes: GPX7 or PRDX1 or PRDX6 or PRDX5 or GPX8 or PRDX3 or GPX4 or PRDX2 or GPX1

22. (No1)
   pmet_HMR_4116 [cytosol] + 4.1459e-07 prot_Q96SL4 [extracellular] -> GSSG [cytosol] + 2 H2O [cytosol]
   Genes: GPX7

23. (No2)
   pmet_HMR_4116 [cytosol] + 2.9026e-07 prot_Q06830 [extracellular] -> GSSG [cytosol] + 2 H2O [cytosol]
   Genes: PRDX1

24. (No3)
   2.9026e-07 prot_P30041 [extracellular] + pmet_HMR_4116 [cytosol] -> GSSG [cytosol] + 2 H2O [cytosol]
   Genes: PRDX6

25. (No4)
   pmet_HMR_4116 [cytosol] + 2.9026e-07 prot_P30044 [extracellular] -> GSSG [cytosol] + 2 H2O [cytosol]
   Genes: PRDX5

26. (No5)
   pmet_HMR_4116 [cytosol] + 4.1459e-07 prot_Q8TED1 [extracellular] -> GSSG [cytosol] + 2 H2O [cytosol]
   Genes: GPX8

27. (No6)
   pmet_HMR_4116 [cytosol] + 2.9026e-07 prot_P30048 [extracellular] -> GSSG [cytosol] + 2 H2O [cytosol]
   Genes: PRDX3

28. (No7)
   pmet_HMR_4116 [cytosol] + 3.0525e-06 prot_P36969 [extracellular] -> GSSG [cytosol] + 2 H2O [cytosol]
   Genes: GPX4

29. (No8)
   pmet_HMR_4116 [cytosol] + 2.9026e-07 prot_P32119 [extracellular] -> GSSG [cytosol] + 2 H2O [cytosol]
   Genes: PRDX2

30. (No9)
   pmet_HMR_4116 [cytosol] + 4.1459e-07 prot_P07203 [extracellular] -> GSSG [cytosol] + 2 H2O [cytosol]
   Genes: GPX1

31. (arm)
   GSH + H2O -> pmet_HMR_4175  (cytosol)
   Genes: GGT5 or GGT1 or GGT7 or GGTLC3

32. (No1)
   pmet_HMR_4175 [cytosol] + 2.4155e-07 prot_P36269 [extracellular] -> cys-gly [cytosol] + glutamate [cytosol]
   Genes: GGT5

33. (arm)
   cys-gly + H2O -> pmet_HMR_4328  (cytosol)
   Genes: LAP3 or NPEPPS or ANPEP

34. (No1)
   pmet_HMR_4328 [cytosol] + 2.3481e-06 prot_P28838 [extracellular] -> cysteine [cytosol] + glycine [cytosol]
   Genes: LAP3

35. (No1)
   ATP [cytosol] + cysteine [cytosol] + glutamate [cytosol] + 3.3875e-05 prot_P48506 [extracellular] + 3.3875e-05 prot_P48507 [extracellular] -> ADP [cytosol] + gamma-glutamyl-cysteine [cytosol] + H+ [cytosol] + Pi [cytosol]
   Genes: GCLC and GCLM

36. (No1)
   ATP [cytosol] + gamma-glutamyl-cysteine [cytosol] + glycine [cytosol] + 1.7715e-05 prot_P48637 [extracellular] -> ADP [cytosol] + GSH [cytosol] + H+ [cytosol] + Pi [cytosol]
   Genes: GSS

37. (arm)
   alanine + GSH -> pmet_HMR_8769  (cytosol)
   Genes: GGT5 or GGT1 or GGT7

38. (No1)
   2.4155e-07 prot_P36269 [extracellular] + pmet_HMR_8769 [cytosol] -> (5-L-glutamyl)-L-amino acid [extracellular] + cys-gly [extracellular]
   Genes: GGT5

39. (No1)
   (5-L-glutamyl)-L-amino acid [extracellular] + 1.5179e-05 prot_O75223 [extracellular] -> 5-oxoproline [cytosol] + alanine [cytosol]
   Genes: GGCT

40. (No1)
   5-oxoproline [cytosol] + ATP [cytosol] + 2 H2O [cytosol] + 0.0023742 prot_O14841 [extracellular] -> ADP [cytosol] + glutamate [cytosol] + H+ [cytosol] + Pi [cytosol]
   Genes: OPLAH

41. (No2)
   2.4155e-07 prot_P19440 [extracellular] + pmet_HMR_8769 [cytosol] -> (5-L-glutamyl)-L-amino acid [extracellular] + cys-gly [extracellular]
   Genes: GGT1

42. (No3)
   2.4155e-07 prot_Q9UJ14 [extracellular] + pmet_HMR_8769 [cytosol] -> (5-L-glutamyl)-L-amino acid [extracellular] + cys-gly [extracellular]
   Genes: GGT7

43. (No1)
   gamma-glutamyl-cysteine [cytosol] + 1.5179e-05 prot_O75223 [extracellular] -> 5-oxoproline [cytosol] + cysteine [cytosol]
   Genes: GGCT

44. (No2)
   pmet_HMR_4328 [cytosol] + 1.9701e-06 prot_P55786 [extracellular] -> cysteine [cytosol] + glycine [cytosol]
   Genes: NPEPPS

45. (No3)
   pmet_HMR_4328 [cytosol] + 9.1676e-07 prot_P15144 [extracellular] -> cysteine [cytosol] + glycine [cytosol]
   Genes: ANPEP

46. (No2)
   pmet_HMR_4175 [cytosol] + 2.4155e-07 prot_P19440 [extracellular] -> cys-gly [cytosol] + glutamate [cytosol]
   Genes: GGT1

47. (No3)
   pmet_HMR_4175 [cytosol] + 2.4155e-07 prot_Q9UJ14 [extracellular] -> cys-gly [cytosol] + glutamate [cytosol]
   Genes: GGT7

48. (No4)
   pmet_HMR_4175 [cytosol] + 2.4155e-07 prot_B5MD39 [extracellular] -> cys-gly [cytosol] + glutamate [cytosol]
   Genes: GGTLC3

49. (No1)
   GSSG [mitochondria] + H+ [mitochondria] + NADH [mitochondria] + 1.3228e-06 prot_P00390 [extracellular] -> 2 GSH [mitochondria] + NAD+ [mitochondria]
   Genes: GSR

50. (arm)
   2 GSH + H2O2 -> pmet_HMR_4121  (mitochondria)
   Genes: GPX7 or PRDX1 or PRDX6 or PRDX5 or GPX8 or PRDX3 or GPX4 or PRDX2 or GPX1

51. (No1)
   4.1459e-07 prot_Q96SL4 [extracellular] + pmet_HMR_4121 [mitochondria] -> GSSG [mitochondria] + 2 H2O [mitochondria]
   Genes: GPX7

52. (No2)
   2.9026e-07 prot_Q06830 [extracellular] + pmet_HMR_4121 [mitochondria] -> GSSG [mitochondria] + 2 H2O [mitochondria]
   Genes: PRDX1

53. (No3)
   2.9026e-07 prot_P30041 [extracellular] + pmet_HMR_4121 [mitochondria] -> GSSG [mitochondria] + 2 H2O [mitochondria]
   Genes: PRDX6

54. (No4)
   2.9026e-07 prot_P30044 [extracellular] + pmet_HMR_4121 [mitochondria] -> GSSG [mitochondria] + 2 H2O [mitochondria]
   Genes: PRDX5

55. (No5)
   4.1459e-07 prot_Q8TED1 [extracellular] + pmet_HMR_4121 [mitochondria] -> GSSG [mitochondria] + 2 H2O [mitochondria]
   Genes: GPX8

56. (No6)
   2.9026e-07 prot_P30048 [extracellular] + pmet_HMR_4121 [mitochondria] -> GSSG [mitochondria] + 2 H2O [mitochondria]
   Genes: PRDX3

57. (No7)
   3.0525e-06 prot_P36969 [extracellular] + pmet_HMR_4121 [mitochondria] -> GSSG [mitochondria] + 2 H2O [mitochondria]
   Genes: GPX4

58. (No8)
   2.9026e-07 prot_P32119 [extracellular] + pmet_HMR_4121 [mitochondria] -> GSSG [mitochondria] + 2 H2O [mitochondria]
   Genes: PRDX2

59. (No9)
   4.1459e-07 prot_P07203 [extracellular] + pmet_HMR_4121 [mitochondria] -> GSSG [mitochondria] + 2 H2O [mitochondria]
   Genes: GPX1

60. (No1)
   formylglutathione [cytosol] + H+ [cytosol] + NADH [cytosol] + 5.4466e-07 prot_P11766 [extracellular] -> hydroxymethylglutathione [cytosol] + NAD+ [cytosol]
   Genes: ADH5

61. (reversible) (No1)
   hydroxymethylglutathione [cytosol] + NAD+ [cytosol] + 1.5288e-07 prot_P11766 [extracellular] -> formylglutathione [cytosol] + H+ [cytosol] + NADH [cytosol]
   Genes: ADH5

62. (No1)
   formylglutathione [cytosol] + H2O [cytosol] + 4.9374e-08 prot_P10768 [extracellular] -> formate [cytosol] + GSH [cytosol] + H+ [cytosol]
   Genes: ESD

Subsystem: Glutathione metabolism